Symbiobacterium thermophilum IAM 14863 (ModelSEED/ProjectNotebooks): D-Alanine metabolism
Organism: Symbiobacterium thermophilum IAM 14863
3 reactions and 3 genes.
The model file names no subsystems; reactions are grouped by the subsystem or pathway that their identifiers have in BiGG, VMH, KEGG or MetaCyc, so a group may be only a fragment of its pathway.

- L-Alanine ⇌ D-Alanine in the cytosol. L-Alanine racemase (EC 5.1.1.1), encoded by peg_2810.
- 2 D-Alanine + ATP → ADP + Phosphate + Ala-Ala + H+ in the cytosol. D-AlanineD-Alanine ligase (ADP-forming) (EC 6.3.2.4), encoded by peg_488.
- D-Alanine + 2-Oxoglutarate ⇌ Pyruvate + D-Glutamate in the cytosol. D-Alanine:2-oxoglutarate aminotransferase (EC 2.6.1.21), encoded by peg_1276.

Genes: peg_488, peg_1276, peg_2810